AGORA 1.03 Roseburia inulinivorans DSM 16841: Valine, leucine, and isoleucine metabolism
Organism: Roseburia inulinivorans DSM 16841
25 reactions and 16 genes.

1. (S)-2-methylbutanoyl-CoA:oxygen 2,3-oxidoreductase, EC 1.3.99.2
   2 2-methylbutanoyl-CoA(4-) + O2 → 2 2-methylcrotonoyl-CoA(4-) + 2 Water  (cytosol)
   Genes: 622312.4.peg.3629 or 622312.4.peg.99

2. acyl-CoA dehydrogenase (Isobutiryl-CoA), EC 1.3.99.2
   2 isobutyryl-CoA(4-) + O2 → 2 2-Methylprop-2-enoyl-CoA + 2 Water  (cytosol)
   Genes: 622312.4.peg.3629 or 622312.4.peg.99

3. dihydroxy-acid dehydratase (2,3-dihydroxy-3-methylbutanoate), EC 4.2.1.9
   (R)-2,3-Dihydroxy-3-methylbutanoate → 3-methyl-2-oxobutanoate + Water  (cytosol)
   Genes: 622312.4.peg.2540

4. 3-methyl-2-oxobutanoate synthase
   3-Carboxy-3-hydroxy-4-methylpentanoate + Coenzyme A + proton ⇌ 3-methyl-2-oxobutanoate + Acetyl-CoA + Water  (cytosol)
   Genes: 622312.4.peg.716

5. Valine Transaminase, EC 2.6.1.42, 2.6.1.6
   2-Oxoglutarate + L-valine ⇌ 3-methyl-2-oxobutanoate + L-glutamate(1-)  (cytosol)
   Genes: 622312.4.peg.3010

6. Isoleucine Transaminase, EC 2.6.1.42
   2-Oxoglutarate + L-isoleucine ⇌ 3-methyl-2-oxopentanoate + L-glutamate(1-)  (cytosol)
   Genes: 622312.4.peg.3010

7. Leucine Transaminase, EC 2.6.1.42, 2.6.1.6, 2.6.1.67
   2-Oxoglutarate + L-leucine ⇌ 4-methyl-2-oxopentanoate + L-glutamate(1-)  (cytosol)
   Genes: 622312.4.peg.3010

8. 3 hydroxyisobutyrate dehydrogenase
   3-hydroxy-2-methylpropanoate + Nicotinamide adenine dinucleotide → 2-methyl-3-oxopropanoate + proton + Nicotinamide adenine dinucleotide - reduced  (cytosol)
   Genes: 622312.4.peg.3630

9. 3-isopropylmalate dehydrogenase (EC 1.1.1.85)
   3-Carboxy-2-hydroxy-4-methylpentanoate + Nicotinamide adenine dinucleotide ⇌ 3-Carboxy-4-methyl-2-oxopentanoate + proton + Nicotinamide adenine dinucleotide - reduced  (cytosol)
   Genes: 622312.4.peg.2541

10. 2-Oxo-4-methyl-3-carboxypentanoate decarboxylation, EC 1.1.1.85
   3-Carboxy-4-methyl-2-oxopentanoate + proton → 4-methyl-2-oxopentanoate + carbon dioxide  (cytosol)

11. 3-isopropylmalate dehydratase, EC 4.2.1.33
   3-Carboxy-2-hydroxy-4-methylpentanoate ⇌ 2-Isopropylmaleate + Water  (cytosol)
   Genes: 622312.4.peg.3440 and 622312.4.peg.3441

12. 2-isopropylmalate hydratase, EC 4.2.1.33
   2-Isopropylmaleate + Water ⇌ 3-Carboxy-3-hydroxy-4-methylpentanoate  (cytosol)
   Genes: 622312.4.peg.3440 and 622312.4.peg.3441

13. ketol-acid reductoisomerase (2,3-dihydroxy-3-methylbutanoate), EC 1.1.1.383, 1.1.1.86
   (R)-2,3-Dihydroxy-3-methylbutanoate + Nicotinamide adenine dinucleotide phosphate ⇌ (S)-2-Acetolactate + proton + Nicotinamide adenine dinucleotide phosphate - reduced  (cytosol)
   Genes: 622312.4.peg.1241

14. 2-Acetolactate pyruvate-lyase (carboxylating), EC 2.2.1.6
   (S)-2-Acetolactate + Thiamine diphosphate ⇌ Hydroxy ethyl Thiamin diphosphate + pyruvate  (cytosol)
   Genes: (622312.4.peg.1240 and 622312.4.peg.2539) or (622312.4.peg.2601 and 622312.4.peg.2602)

15. (S)-2-Aceto-2-hydroxybutanoate pyruvate-lyase (carboxylating)
   2-Oxobutanoate + Hydroxy ethyl Thiamin diphosphate ⇌ (S)-2-Aceto-2-hydroxybutanoate + Thiamine diphosphate  (cytosol)
   Genes: (622312.4.peg.1240 and 622312.4.peg.2539) or (622312.4.peg.2601 and 622312.4.peg.2602)

16. (S)-2-Aceto-2-hydroxybutanoate isomerase
   (S)-2-Aceto-2-hydroxybutanoate ⇌ (R)-3-Hydroxy-3-methyl-2-oxopentanoate  (cytosol)
   Genes: 622312.4.peg.1241

17. (R)-2,3-Dihydroxy-3-methylpentanoate:NADP+ oxidoreductase
   (R)-2,3-Dihydroxy-3-methylpentanoate + Nicotinamide adenine dinucleotide phosphate ⇌ (R)-3-Hydroxy-3-methyl-2-oxopentanoate + proton + Nicotinamide adenine dinucleotide phosphate - reduced  (cytosol)
   Genes: 622312.4.peg.1241

18. ketol-acid reductoisomerase (2-Acetolactate), EC 1.1.1.86
   (S)-2-Aceto-2-hydroxybutanoate + proton + Nicotinamide adenine dinucleotide phosphate - reduced ⇌ (R)-2,3-Dihydroxy-3-methylpentanoate + Nicotinamide adenine dinucleotide phosphate  (cytosol)
   Genes: 622312.4.peg.1241

19. Dihydroxy-acid dehydratase (2,3-dihydroxy-3-methylpentanoate), EC 4.2.1.9
   (R)-2,3-Dihydroxy-3-methylpentanoate → 3-methyl-2-oxopentanoate + Water  (cytosol)
   Genes: 622312.4.peg.2540

20. pyruvatethiamin diphosphate acetaldehydetransferase
   proton + pyruvate + Thiamine diphosphate → carbon dioxide + Hydroxy ethyl Thiamin diphosphate  (cytosol)
   Genes: (622312.4.peg.1240 and 622312.4.peg.2539) or (622312.4.peg.2601 and 622312.4.peg.2602)

21. Lipoamide synthase
   S-Acetyldihydrolipoamide + Thiamine diphosphate → Hydroxy ethyl Thiamin diphosphate + lipoamide  (cytosol)

22. (S)-2-Acetolactate isomerase
   (S)-2-Acetolactate ⇌ 2-Oxo-3-hydroxyisovalerate  (cytosol)
   Genes: 622312.4.peg.1241

23. ketol-acid reductoisomerase (2,3-dihydroxy-3-methylbutanoate)
   (R)-2,3-Dihydroxy-3-methylbutanoate + Nicotinamide adenine dinucleotide phosphate ⇌ 2-Oxo-3-hydroxyisovalerate + proton + Nicotinamide adenine dinucleotide phosphate - reduced  (cytosol)
   Genes: 622312.4.peg.1241

24. 2-Methylacetyl-CoA thiolase, EC 2.3.1.16, 2.3.1.9
   2-methylacetoacetyl-CoA(4-) + Coenzyme A → Acetyl-CoA + Propanoyl-CoA  (cytosol)
   Genes: 622312.4.peg.3631

25. methylmalonate-semialdehyde dehydrogenase (propanol), EC 1.2.1.87
   Coenzyme A + Nicotinamide adenine dinucleotide + Propanal → proton + Nicotinamide adenine dinucleotide - reduced + Propanoyl-CoA  (cytosol)
   Genes: 622312.4.peg.1534

Genes: 622312.4.peg.1241, 622312.4.peg.716, 622312.4.peg.1240, 622312.4.peg.2539, 622312.4.peg.2601, 622312.4.peg.2602, 622312.4.peg.3629, 622312.4.peg.99, 622312.4.peg.2540, 622312.4.peg.3630, 622312.4.peg.3010, 622312.4.peg.2541, 622312.4.peg.3440, 622312.4.peg.3441, 622312.4.peg.3631, 622312.4.peg.1534